Pentose phosphate pathway in Klebsiella pneumoniae UHKPC40
Subsystem of AGORA2 Klebsiella pneumoniae UHKPC40, a genome-scale metabolic model of Klebsiella pneumoniae UHKPC40, version 2.01. It holds 29 reactions and 62 genes.
Reactions are grouped by the subsystem they have in other AGORA2 strains.

- ATP + 2-deoxy-D-ribose → 2-deoxy-D-ribose 5-phosphate(2-) + ADP + proton in the cytoplasm. Deoxyribokinase (EC 2.7.1.15), encoded by HK46_RS08145 or HK46_RS22080 or WP_002882537.1 or HK46_RS21225 or WP_002886941.1 or WP_004153884.1 or HK46_RS03855. Rhea 30874; KEGG R02750; MetaNetX MNXR97781.
- 2-deoxy-D-ribose 5-phosphate(2-) ⇌ Acetaldehyde + Glyceraldehyde 3-phosphate in the cytoplasm. 2-Deoxy-D-ribose-5-phosphate acetaldehyde-lyase (EC 4.1.2.4), encoded by HK46_RS21350 or HK46_RS02875. MetaNetX MNXR50871.
- Glyceraldehyde 3-phosphate + Sedoheptulose 7-phosphate ⇌ D-Erythrose 4-phosphate + D-Fructose 6-phosphate in the cytoplasm. Transaldolase (EC 2.2.1.2), encoded by 1284787.3.1186_41.peg or 1284787.3.1776_41.peg or 1284787.3.4757_41.peg. KEGG R01827; MetaNetX MNXR104715.
- Sedoheptulose 1,7-bisphosphate ⇌ Dihydroxyacetone phosphate + D-Erythrose 4-phosphate in the cytoplasm. Sedoheptulose 1,7-bisphosphate D-glyceraldehyde-3-phosphate-lyase (EC 4.1.2.13), encoded by HK46_RS22075 or HK46_RS18235 or HK46_RS16000. MetaNetX MNXR2186.
- D-Erythrose 4-phosphate + D-xylulose 5-phosphate(2-) ⇌ D-Fructose 6-phosphate + Glyceraldehyde 3-phosphate in the cytoplasm. Transketolase (EC 2.2.1.1), encoded by 1284787.3.1683_42.peg or 1284787.3.1777_42.peg or 1284787.3.2023_43.peg or 1284787.3.2024_44.peg or 1284787.3.4550_44.peg or 1284787.3.4551_43.peg. KEGG R01830; MetaNetX MNXR104869.
- proton + Thiamine diphosphate + D-xylulose 5-phosphate(2-) ⇌ alpha,beta-Dihydroxyethyl-ThDP + Glyceraldehyde 3-phosphate in the cytoplasm. D-xylulose-5-phosphate:thiamin diphosphate glycolaldehydetransferase, encoded by WP_002891360.1.
- alpha-D-Ribose 5-phosphate + D-xylulose 5-phosphate(2-) ⇌ Glyceraldehyde 3-phosphate + Sedoheptulose 7-phosphate in the cytoplasm. Transketolase (EC 2.2.1.1), encoded by 1284787.3.1683_42.peg or 1284787.3.1777_42.peg or 1284787.3.2023_43.peg or 1284787.3.2024_44.peg or 1284787.3.4550_44.peg or 1284787.3.4551_43.peg. MetaNetX MNXR104868.
- ATP + Sedoheptulose 7-phosphate → ADP + proton + Sedoheptulose 1,7-bisphosphate in the cytoplasm. ATPSedoheptulose 7-phosphate 1-phosphotransferase (EC 2.7.1.11), encoded by HK46_RS20800 or HK46_RS20955. MetaNetX MNXR4174.
- 2-Deoxy-D-ribose 1-phosphate ⇌ 2-deoxy-D-ribose 5-phosphate(2-) in the cytoplasm. 2-Deoxy-D-Ribose 1-Phosphate 1, 5-Phosphomutase Ec:5.4.2.7, encoded by HK46_RS02885 or WP_004151380.1 or HK46_RS12715. MetaNetX MNXR4396.
- Gluconolactone + Water ⇌ D-gluconate + proton in the cytoplasm. D-Glucono-1,5-lactone lactonohydrolase (EC 3.1.1.17), encoded by WP_002914112.1. MetaNetX MNXR5689.
- Flavin adenine dinucleotide oxidized + D-gluconate → 2-Dehydro-D-gluconate + Flavin adenine dinucleotide reduced in the cytoplasm. gluconate 2-dehydrogenase (acceptor) (EC 1.1.99.3), encoded by HK46_RS04970 or HK46_RS04975 or HK46_RS04965. MetaNetX MNXR82947.
- D-gluconate + Nicotinamide adenine dinucleotide phosphate ⇌ 2-Dehydro-D-gluconate + proton + Nicotinamide adenine dinucleotide phosphate - reduced in the cytoplasm. D-gluconate:NAPD oxidoreductase (EC 1.1.1.215), encoded by WP_002908285.1 or WP_002908287.1. MetaNetX MNXR6884.
- D-gluconate → 2-Dehydro-3-deoxy-D-gluconate + Water in the cytoplasm. Gluconate dehydratase (EC 4.2.1.39), encoded by WP_002917960.1. MetaNetX MNXR7637.
- ATP + D-gluconate → 6-Phospho-D-gluconate + ADP + proton in the cytoplasm. gluconokinase (EC 2.7.1.12), encoded by WP_002920775.1 or HK46_RS15170 or WP_002920775.1 or HK46_RS15170. Rhea 19436; KEGG R01737; MetaNetX MNXR100390.
- 6-Phospho-D-gluconate → 2-Dehydro-3-deoxy-D-gluconate 6-phosphate + Water in the cytoplasm. 6-phosphogluconate dehydratase (EC 4.2.1.12), encoded by 1284787.3.206_2.peg. MetaNetX MNXR1874.
- 2-Dehydro-3-deoxy-D-gluconate 6-phosphate → Glyceraldehyde 3-phosphate + Pyruvate in the cytoplasm. 2-dehydro-3-deoxy-phosphogluconate aldolase (EC 4.1.2.14), no gene assigned.
- 6-Phospho-D-gluconate + Nicotinamide adenine dinucleotide phosphate → Carbon dioxide + Nicotinamide adenine dinucleotide phosphate - reduced + D-ribulose 5-phosphate(2-) in the cytoplasm. Phosphogluconate Dehydrogenase (EC 1.1.1.351, 1.1.1.44), encoded by 1284787.3.2091_18.peg. Rhea 10119; KEGG R01528; MetaNetX MNXR100389.
- D-ribulose 5-phosphate(2-) ⇌ D-xylulose 5-phosphate(2-) in the cytoplasm. Ribulose 5-Phosphate 3-Epimerase (EC 5.1.3.1), encoded by HK46_RS21360 or HK46_RS20225 or HK46_RS14950 or WP_002920259.1 or WP_004152484.1 or HK46_RS16245. KEGG R01529; MetaNetX MNXR104083.
- alpha-D-Ribose 5-phosphate ⇌ D-ribulose 5-phosphate(2-) in the cytoplasm. Ribose-5-Phosphate Isomerase (EC 5.3.1.6), encoded by 1284787.3.1674_39.peg. MetaNetX MNXR104084.
- D-Glucose 6-phosphate + Nicotinamide adenine dinucleotide phosphate → 6-phospho-D-glucono-1,5-lactone + proton + Nicotinamide adenine dinucleotide phosphate - reduced in the cytoplasm. glucose 6-phosphate dehydrogenase, encoded by HK46_RS25590 or WP_002911427.1.
- 6-phospho-D-glucono-1,5-lactone + Water → 6-Phospho-D-gluconate + proton in the cytoplasm. 6-Phosphogluconolactonase (EC 3.1.1.31), encoded by 1284787.3.2470_32.peg. Rhea 12559; KEGG R02035; MetaNetX MNXR102539.
- D-glucose [periplasm] + Water [periplasm] + Ubiquinone-8 [cytoplasm] → D-gluconate [periplasm] + proton [periplasm] + Ubiquinol-8 [cytoplasm]. Glucose dehydrogenase (ubiquinone-8 as acceptor), periplasmatic, no gene assigned.
- Sedoheptulose + ATP ⇌ Sedoheptulose 1-phosphate + ADP + proton in the cytoplasm. ATP:Sedoheptulose 1-Phosphotransferase (EC 2.7.1.3), encoded by HK46_RS19285. KEGG R03819.
- alpha-D-Ribose 1-phosphate ⇌ alpha-D-Ribose 5-phosphate in the cytoplasm. Phosphopentomutase (EC 5.4.2.-, 5.4.2.2, 5.4.2.7), encoded by HK46_RS02885 or WP_004151380.1 or HK46_RS12715. MetaNetX MNXR103115.
- ATP + alpha-D-Ribose 5-phosphate ⇌ AMP + proton + 5-Phospho-alpha-D-ribose 1-diphosphate in the cytoplasm. Phosphoribosylpyrophosphate Synthetase (EC 2.7.6.1), encoded by WP_002910407.1 or HK46_RS17310 or WP_002915217.1. MetaNetX MNXR103215.
- ATP + D-ribose → ADP + proton + alpha-D-Ribose 5-phosphate in the cytoplasm. Ribokinase (EC 2.7.1.15), encoded by HK46_RS03855 or WP_004153884.1 or WP_002886941.1 or HK46_RS22080 or HK46_RS21225 or WP_002882537.1 or HK46_RS08145. MetaNetX MNXR103431.
- ATP + D-ribulose → ADP + proton + D-ribulose 5-phosphate(2-) in the cytoplasm. D-Ribulokinase (EC 2.7.1.47), encoded by WP_002888368.1 or HK46_RS03295 or WP_002912697.1 or HK46_RS16010 or HK46_RS15990 or WP_004151131.1.
- ATP + L-Ribulose → ADP + proton + L-Ribulose 5-phosphate in the cytoplasm. L-ribulokinase (L-ribulose) (EC 2.7.1.16), encoded by WP_002888368.1 or HK46_RS03295 or WP_002912697.1. MetaNetX MNXR5448.
- ATP + D-xylulose → ADP + proton + D-xylulose 5-phosphate(2-) in the cytoplasm. Xylulokinase (EC 2.7.1.17), encoded by HK46_RS16035 or HK46_RS06580 or HK46_RS12375 or HK46_RS21345. KEGG R01639; MetaNetX MNXR105255.

Genes: HK46_RS04970, HK46_RS04975, HK46_RS04965, HK46_RS08145, HK46_RS22080, WP_002882537.1, HK46_RS21225, WP_002886941.1, WP_004153884.1, HK46_RS03855, HK46_RS21350, HK46_RS02875, 1284787.3.206_2.peg, HK46_RS22075, HK46_RS18235, HK46_RS16000, WP_002914112.1, HK46_RS25590, WP_002911427.1, WP_002917960.1, WP_002908285.1, WP_002908287.1, 1284787.3.2091_18.peg, WP_002920775.1, HK46_RS15170, HK46_RS19285, HK46_RS20800, HK46_RS20955, 1284787.3.2470_32.peg, HK46_RS02885, WP_004151380.1, HK46_RS12715, WP_002910407.1, HK46_RS17310, WP_002915217.1, WP_002888368.1, HK46_RS03295, WP_002912697.1, HK46_RS16010, HK46_RS15990, WP_004151131.1, HK46_RS21360, HK46_RS20225, HK46_RS14950, WP_002920259.1, WP_004152484.1, HK46_RS16245, 1284787.3.1674_39.peg, 1284787.3.1186_41.peg, 1284787.3.1776_41.peg, 1284787.3.4757_41.peg, WP_002891360.1, 1284787.3.1683_42.peg, 1284787.3.1777_42.peg, 1284787.3.2023_43.peg, 1284787.3.2024_44.peg, 1284787.3.4550_44.peg, 1284787.3.4551_43.peg, HK46_RS16035, HK46_RS06580, HK46_RS12375, HK46_RS21345